Cardiolipin Biosynthesis CL(20:4(5Z,8Z,11Z,14Z)/18:1(9Z)/22:5(4Z,7Z,10Z,13Z,16Z)/22:5(4Z,7Z,10Z,13Z,16Z)) (SMP0079864, PW080880)

Organism: Bos taurus
Category: Metabolic

Summary:
Cardiolipin (CL) is an important component of the inner mitochondrial membrane where it constitutes about 20% of the total lipid composition. It is essential for the optimal function of numerous enzymes that are involved in mitochondrial energy metabolism. (Wikipedia) Cardiolipin biosynthesis occurs mainly in the mitochondria, but there also exists an alternative synthesis route for CDP-diacylglycerol that takes place in the endoplasmic reticulum. This second route may supplement this pathway. All membrane-localized enzymes are coloured dark green in the image. First, dihydroxyacetone phosphate (or glycerone phosphate) from glycolysis is used by the cytosolic enzyme glycerol-3-phosphate dehydrogenase [NAD(+)] to synthesize sn-glycerol 3-phosphate. Second, the mitochondrial outer membrane enzyme glycerol-3-phosphate acyltransferase esterifies an acyl-group to the sn-1 position of sn-glycerol 3-phosphate to form 1-acyl-sn-glycerol 3-phosphate (lysophosphatidic acid or LPA). Third, the enzyme 1-acyl-sn-glycerol-3-phosphate acyltransferase converts LPA into phosphatidic acid (PA or 1,2-diacyl-sn-glycerol 3-phosphate) by esterifying an acyl-group to the sn-2 position of the glycerol backbone. PA is then transferred to the inner mitochondrial membrane to continue cardiolipin synthesis. Fourth, magnesium-dependent phosphatidate cytidylyltransferase catalyzes the conversion of PA into CDP-diacylglycerol. Fifth, CDP-diacylglycerol--glycerol-3-phosphate 3-phosphatidyltransferase synthesizes phosphatidylglycerophosphate (PGP). Sixth, phosphatidylglycerophosphatase and protein-tyrosine phosphatase dephosphorylates PGP to form phosphatidylglycerol (PG). Last, cardiolipin synthase catalyzes the synthesis of cardiolipin by transferring a phosphatidyl group from a second CDP-diacylglycerol to PG. It requires a divalent metal cation cofactor.

Steps:
1. NADH + Dihydroxyacetone phosphate + Hydrogen Ion => NAD + Glycerol 3-phosphate; catalyst: Glycerol-3-phosphate dehydrogenase [NAD(+)], cytoplasmic (GPD1)
2. Arachidonyl-CoA + Glycerol 3-phosphate => Coenzyme A + LPA(20:4(5Z,8Z,11Z,14Z)/0:0); catalyst: Dihydroxyacetone phosphate acyltransferase (GNPAT)
3. LPA(20:4(5Z,8Z,11Z,14Z)/0:0) + Oleoyl-CoA => Coenzyme A + PA(20:4(5Z,8Z,11Z,14Z)/18:1(9Z)); catalyst: 1-acyl-sn-glycerol-3-phosphate acyltransferase delta (AGPAT4)
4. Transport: PA(20:4(5Z,8Z,11Z,14Z)/18:1(9Z)) [Mitochondrial Outer Membrane] => PA(20:4(5Z,8Z,11Z,14Z)/18:1(9Z)) [Mitochondrial Inner Membrane]
5. PA(20:4(5Z,8Z,11Z,14Z)/18:1(9Z)) + Cytidine triphosphate => CDP-DG(20:4(5Z,8Z,11Z,14Z)/18:1(9Z)) + Pyrophosphate; catalyst: Phosphatidate cytidylyltransferase 2 (CDS2); EC 2.7.7.41
6. CDP-DG(20:4(5Z,8Z,11Z,14Z)/18:1(9Z)) + Glycerol 3-phosphate => Cytidine monophosphate + PGP(20:4(5Z,8Z,11Z,14Z)/18:1(9Z)); catalyst: CDP-diacylglycerol--glycerol-3-phosphate 3-phosphatidyltransferase, mitochondrial (PGS1); EC 2.7.8.5
7. Water + PGP(20:4(5Z,8Z,11Z,14Z)/18:1(9Z)) => Phosphate + PG(20:4(5Z,8Z,11Z,14Z)/18:1(9Z)); catalyst: Protein tyrosine phosphatase, mitochondrial 1 (PTPMT1)
8. CDP-DG(22:5(4Z,7Z,10Z,13Z,16Z)/22:5(4Z,7Z,10Z,13Z,16Z)) + PG(20:4(5Z,8Z,11Z,14Z)/18:1(9Z)) => Cytidine monophosphate + CL(20:4(5Z,8Z,11Z,14Z)/18:1(9Z)/22:5(4Z,7Z,10Z,13Z,16Z)/22:5(4Z,7Z,10Z,13Z,16Z)); catalyst: CRLS1 protein (CRLS1)

Linked pathways:
Glycolysis via Dihydroxyacetone phosphate

Proteins:
Glycerol-3-phosphate dehydrogenase [NAD(+)], cytoplasmic (GPD1, Q5EA88); Phosphatidate cytidylyltransferase 2 (CDS2, A0JNC1); Dihydroxyacetone phosphate acyltransferase (GNPAT, A4IF87); CDP-diacylglycerol--glycerol-3-phosphate 3-phosphatidyltransferase, mitochondrial (PGS1, Q2KJ28); CRLS1 protein (CRLS1, A5PJS7); Protein tyrosine phosphatase, mitochondrial 1 (PTPMT1, Q2NKZ7); 1-acyl-sn-glycerol-3-phosphate acyltransferase delta (AGPAT4, Q5E9R2)

Metabolites:
Arachidonyl-CoA; CDP-DG(20:4(5Z,8Z,11Z,14Z)/18:1(9Z)); CDP-DG(22:5(4Z,7Z,10Z,13Z,16Z)/22:5(4Z,7Z,10Z,13Z,16Z)); CL(20:4(5Z,8Z,11Z,14Z)/18:1(9Z)/22:5(4Z,7Z,10Z,13Z,16Z)/22:5(4Z,7Z,10Z,13Z,16Z)); Coenzyme A; Cytidine monophosphate; Cytidine triphosphate; Dihydroxyacetone phosphate; Glycerol 3-phosphate; Hydrogen Ion; LPA(20:4(5Z,8Z,11Z,14Z)/0:0); NAD; NADH; Oleoyl-CoA; PA(20:4(5Z,8Z,11Z,14Z)/18:1(9Z)); PG(20:4(5Z,8Z,11Z,14Z)/18:1(9Z)); PGP(20:4(5Z,8Z,11Z,14Z)/18:1(9Z)); Phosphate; Pyrophosphate; Water